Cardiolipin Biosynthesis CL(18:2(9Z,12Z)/18:1(11Z)/22:5(7Z,10Z,13Z,16Z,19Z)/22:5(4Z,7Z,10Z,13Z,16Z)) (SMP0029358, PW030235)

Organism: Homo sapiens
Category: Metabolite Pathway / Metabolic

Steps:
1. NADH + Dihydroxyacetone phosphate + Hydrogen Ion => NAD + Glycerol 3-phosphate; catalyst: Glycerol-3-phosphate dehydrogenase [NAD(+)], cytoplasmic (GPD1)
2. Linoleoyl-CoA + Glycerol 3-phosphate => Coenzyme A + LPA(18:2(9Z,12Z)/0:0); catalyst: Glycerol-3-phosphate acyltransferase 1, mitochondrial (GPAM)
3. LPA(18:2(9Z,12Z)/0:0) + cis-Vaccenoyl-CoA => Coenzyme A + PA(18:2(9Z,12Z)/18:1(11Z)); catalyst: 1-acyl-sn-glycerol-3-phosphate acyltransferase epsilon (AGPAT5)
4. Cytidine triphosphate + PA(18:2(9Z,12Z)/18:1(11Z)) => CDP-DG(18:2(9Z,12Z)/18:1(11Z)) + Pyrophosphate; catalyst: Phosphatidate cytidylyltransferase 2 (CDS2); EC 2.7.7.41
5. CDP-DG(18:2(9Z,12Z)/18:1(11Z)) + Glycerol 3-phosphate => Cytidine monophosphate + PGP(18:2(9Z,12Z)/18:1(11Z)); catalyst: CDP-diacylglycerol--glycerol-3-phosphate 3-phosphatidyltransferase, mitochondrial (PGS1); EC 2.7.8.5
6. Water + PGP(18:2(9Z,12Z)/18:1(11Z)) => PG(18:2(9Z,12Z)/18:1(11Z)) + Phosphate; catalyst: Phosphatidylglycerophosphatase and protein-tyrosine phosphatase 1 (PTPMT1)
7. PG(18:2(9Z,12Z)/18:1(11Z)) + CDP-DG(22:5(7Z,10Z,13Z,16Z,19Z)/22:5(4Z,7Z,10Z,13Z,16Z)) => Cytidine monophosphate + CL(18:2(9Z,12Z)/18:1(11Z)/22:5(7Z,10Z,13Z,16Z,19Z)/22:5(4Z,7Z,10Z,13Z,16Z)); catalyst: Cardiolipin synthase (CRLS1)

Linked pathways:
Glycolysis via Dihydroxyacetone phosphate

Proteins:
Phosphatidate cytidylyltransferase 2 (CDS2, O95674); Cardiolipin synthase (CRLS1, Q9UJA2); CDP-diacylglycerol--glycerol-3-phosphate 3-phosphatidyltransferase, mitochondrial (PGS1, Q32NB8); Glycerol-3-phosphate acyltransferase 1, mitochondrial (GPAM, Q9HCL2); Glycerol-3-phosphate dehydrogenase [NAD(+)], cytoplasmic (GPD1, P21695); Phosphatidylglycerophosphatase and protein-tyrosine phosphatase 1 (PTPMT1, Q8WUK0); 1-acyl-sn-glycerol-3-phosphate acyltransferase epsilon (AGPAT5, Q9NUQ2)

Metabolites:
CDP-DG(18:2(9Z,12Z)/18:1(11Z)); CDP-DG(22:5(7Z,10Z,13Z,16Z,19Z)/22:5(4Z,7Z,10Z,13Z,16Z)); CL(18:2(9Z,12Z)/18:1(11Z)/22:5(7Z,10Z,13Z,16Z,19Z)/22:5(4Z,7Z,10Z,13Z,16Z)); Coenzyme A; Cytidine monophosphate; Cytidine triphosphate; Dihydroxyacetone phosphate; Glycerol 3-phosphate; Hydrogen Ion; LPA(18:2(9Z,12Z)/0:0); Linoleoyl-CoA; NAD; NADH; PA(18:2(9Z,12Z)/18:1(11Z)); PG(18:2(9Z,12Z)/18:1(11Z)); PGP(18:2(9Z,12Z)/18:1(11Z)); Phosphate; Pyrophosphate; Water; cis-Vaccenoyl-CoA

Description:
Cardiolipin (CL) is an important component of the inner mitochondrial membrane where it constitutes about 20% of the total lipid composition. It is essential for the optimal function of numerous enzymes that are involved in mitochondrial energy metabolism. (Wikipedia) Cardiolipin biosynthesis occurs mainly in the mitochondria, but there also exists an alternative synthesis route for CDP-diacylglycerol that takes place in the endoplasmic reticulum. This second route may supplement this pathway. All membrane-localized enzymes are coloured dark green in the image. First, dihydroxyacetone phosphate (or glycerone phosphate) from glycolysis is used by the cytosolic enzyme glycerol-3-phosphate dehydrogenase [NAD(+)] to synthesize sn-glycerol 3-phosphate. Second, the mitochondrial outer membrane enzyme glycerol-3-phosphate acyltransferase esterifies an acyl-group to the sn-1 position of sn-glycerol 3-phosphate to form 1-acyl-sn-glycerol 3-phosphate (lysophosphatidic acid or LPA). Third, the enzyme 1-acyl-sn-glycerol-3-phosphate acyltransferase converts LPA into phosphatidic acid (PA or 1,2-diacyl-sn-glycerol 3-phosphate) by esterifying an acyl-group to the sn-2 position of the glycerol backbone. PA is then transferred to the inner mitochondrial membrane to continue cardiolipin synthesis. Fourth, magnesium-dependent phosphatidate cytidylyltransferase catalyzes the conversion of PA into CDP-diacylglycerol. Fifth, CDP-diacylglycerol--glycerol-3-phosphate 3-phosphatidyltransferase synthesizes phosphatidylglycerophosphate (PGP). Sixth, phosphatidylglycerophosphatase and protein-tyrosine phosphatase dephosphorylates PGP to form phosphatidylglycerol (PG). Last, cardiolipin synthase catalyzes the synthesis of cardiolipin by transferring a phosphatidyl group from a second CDP-diacylglycerol to PG. It requires a divalent metal cation cofactor.

References:
PMID 16678169, PMID 21173190, PMID 22409430, PMID 18238778, PMID 16460752, PMID 24549054, PMID 7772607, PMID 14702039, PMID 17974005